One subsystem of SRR9274826.asm1 (Gibbons-Lab/2021_microbiome_course_data), a genome-scale metabolic model of an organism or community that the file does not name: 28 reactions and 22 genes.
The model file names no subsystems; reactions are grouped by the subsystem or pathway that their identifiers have in BiGG, VMH, KEGG or MetaCyc, so a group may be only a fragment of its pathway.

1. Acireductone dioxygenase, EC 1.13.11.54
   1,2-Dihydroxy-5-(methylthio)pent-1-en-3-one + O2 => 4-Methylthio-2-oxobutanoate + Formate + H+  (cytosol)

2. Methionine transaminase, EC 2.6.1.5, 2.6.1.57
   4-Methylthio-2-oxobutanoate + L-Glutamate <=> 2-Oxoglutarate + H+ + L-Methionine  (cytosol)
   Genes: k141_40_25

3. Methionine adenosyltransferase, EC 2.5.1.6
   ATP + H2O + L-Methionine => S-Adenosyl-L-methionine + Phosphate + Diphosphate  (cytosol)
   Genes: k141_26_4

4. Cytosine 5 methyltransferase, EC 2.1.1.37
   S-Adenosyl-L-methionine + Cytosine <=> 5-Methylcytosine + S-Adenosyl-L-homocysteine + H+  (cytosol)
   Genes: k141_0_53 or k141_51_179

5. S-adenosylhomocysteine nucleosidase, EC 3.2.2.9
   S-Adenosyl-L-homocysteine + H2O => Adenine + S-Ribosyl-L-homocysteine  (cytosol)
   Genes: k141_39_15 or k141_54_68

6. S-ribosylhomocysteine cleavage enzyme, EC 4.4.1.21
   S-Ribosyl-L-homocysteine => 4,5-dihydroxy-2,3-pentanedione + L-Homocysteine  (cytosol)
   Genes: k141_54_58

7. Adenosylhomocysteinase, EC 3.3.1.1
   S-Adenosyl-L-homocysteine + H2O <=> Adenosine + L-Homocysteine  (cytosol)
   Genes: k141_54_102

8. Cystathionine beta synthase, EC 4.2.1.22
   L-Homocysteine + L-Serine => L-Cystathionine + H2O  (cytosol)
   Genes: k141_54_54

9. Cystathionine g lyase, EC 4.4.1.1
   L-Cystathionine + H2O => 2-Oxobutanoate + L-Cysteine + Ammonium  (cytosol)
   Genes: k141_26_109 or k141_26_113 or k141_54_55

10. Metb1 (rev), EC 2.5.1.48
   O Acetyl L homoserine + L-Cysteine <=> Acetate + L-Cystathionine + H+  (cytosol)
   Genes: k141_26_109

11. HCYSS2
   Acetate + H+ + L-Homocysteine + Sulfite + Oxidized thioredoxin => O Acetyl L homoserine + Reduced thioredoxin + Thiosulfate  (cytosol)
   Genes: k141_25_10

12. O acetylhomoserine  thiol  lyase, EC 2.5.1.49
   O Acetyl L homoserine + Methanethiol => Acetate + H+ + L-Methionine  (cytosol)
   Genes: k141_25_10

13. Methionine g lyase, EC 4.4.1.11
   H2O + L-Methionine => 2-Oxobutanoate + Methanethiol + Ammonium  (cytosol)
   Genes: k141_26_109 or k141_47_178 or k141_54_55

14. MS_1
   L-Homocysteine + 5 Methyltetrahydropteroyltri L glutamate C25H36N8O12 <=> Tetrahydropteroyltri L glutamate C24H34N8O12 + L-Methionine  (cytosol)
   Genes: k141_18_70

15. O acetylhomoserine  thiol  lyase, EC 2.5.1.49
   O Acetyl L homoserine + Hydrogen sulfide => Acetate + H+ + L-Homocysteine  (cytosol)
   Genes: k141_25_10 or k141_26_109 or k141_47_178

16. Homocysteine S-methyltransferase, EC 2.1.1.10
   S-Adenosyl-L-methionine + L-Homocysteine => S-Adenosyl-L-homocysteine + H+ + L-Methionine  (cytosol)
   Genes: k141_51_25

17. Homocysteine Methyltransferase, EC 2.1.1.10
   L-Homocysteine + S-Methyl-L-methionine => H+ + 2 L-Methionine  (cytosol)

18. Methionine synthase, EC 2.1.1.13
   5-Methyltetrahydrofolate + L-Homocysteine => H+ + L-Methionine + 5,6,7,8-Tetrahydrofolate  (cytosol)
   Genes: k141_33_15

19. 5 methyltetrahydropteroyltriglutamate homocysteine S methyltransferase, EC 2.1.1.14
   L-Homocysteine + 5 Methyltetrahydropteroyltri L glutamate C25H36N8O12 => Tetrahydropteroyltri L glutamate C24H34N8O12 + L-Methionine  (cytosol)
   Genes: k141_33_15

20. O succinylhomoserine lyase  H2S, EC 2.5.1.-, 2.5.1.48
   Hydrogen sulfide + O-Succinyl-L-homoserine <=> L-Homocysteine + Succinate + H+  (cytosol)
   Genes: k141_26_109 or k141_54_55

21. O-succinylhomoserine lyase (H2S), EC 2.5.1.-, 2.5.1.48
   Hydrogen sulfide + O-Succinyl-L-homoserine <=> H+ + L-Homocysteine + Succinate  (cytosol)
   Genes: k141_25_10 or k141_26_109

22. L-methionine-S-oxide reductase, EC 1.8.4.13, 1.8.4.14
   L-Methionine Sulfoxide + Reduced thioredoxin => H2O + L-Methionine + Oxidized thioredoxin  (cytosol)
   Genes: k141_7_6

23. L-methionine-R-sulfoxide reductase, EC 1.8.4.14
   L-methionine-R-sulfoxide + Reduced thioredoxin => H2O + L-Methionine + Oxidized thioredoxin  (cytosol)
   Genes: k141_7_6

24. Cystathionine b-lyase, EC 4.4.1.8
   L-Cystathionine + H2O => L-Homocysteine + Ammonium + Pyruvate  (cytosol)
   Genes: k141_22_23 or k141_26_109 or k141_33_30 or k141_45_64

25. O-succinylhomoserine lyase (L-cysteine), EC 2.5.1.48
   L-Cysteine + O-Succinyl-L-homoserine => L-Cystathionine + H+ + Succinate  (cytosol)
   Genes: k141_25_10 or k141_26_109 or k141_54_55

26. Homoserine O trans acetylase, EC 2.3.1.31
   Acetyl-CoA + L-Homoserine => O Acetyl L homoserine + CoA  (cytosol)
   Genes: k141_25_10 or k141_46_15

27. Homoserine O-succinyltransferase, EC 2.3.1.46
   L-Homoserine + Succinyl-CoA => CoA + O-Succinyl-L-homoserine  (cytosol)
   Genes: k141_46_15

28. O succinylhomoserine lyase  elimination   reversible, EC 2.5.1.48, 4.2.99.9
   H2O + O-Succinyl-L-homoserine => 2-Oxobutanoate + H+ + Ammonium + Succinate  (cytosol)
   Genes: k141_26_109 or k141_54_55

Subsystem: Methionine Metabolism